One subsystem of KBase model GCF_000010405.1, a genome-scale metabolic model of Candidatus Vesicomyidisocius calyptogenae: 3 reactions and 1 gene.
The model file names no subsystems; reactions are grouped by the subsystem or pathway that their identifiers have in BiGG, VMH, KEGG or MetaCyc, so a group may be only a fragment of its pathway.

- 2-Oxoglutarate + L-Isoleucine <=> L-Glutamate + 3MOP in the cytosol. L-Isoleucine:2-oxoglutarate aminotransferase (EC 2.6.1.42), encoded by COSY_RS02690.
- 2-Oxoglutarate + L-Valine <=> L-Glutamate + 3-Methyl-2-oxobutanoate in the cytosol. L-Valine:2-oxoglutarate aminotransferase (EC 2.6.1.42, 2.6.1.6), encoded by COSY_RS02690.
- 2-Oxoglutarate + L-Leucine <=> L-Glutamate + 4MOP in the cytosol. L-Leucine:2-oxoglutarate aminotransferase (EC 2.6.1.42, 2.6.1.6, 2.6.1.67), encoded by COSY_RS02690.

Subsystem: Valine, leucine and isoleucine degradation